Pyruvate metabolism - Chlamydia trachomatis L2b/UCH-1/proctitis
KEGG pathway ctl00620
Organism: Chlamydia trachomatis L2b/UCH-1/proctitis (Prokaryotes > Bacteria > Chlamydiota > Chlamydia)
The steps and any description are KEGG's general ones. This genome's genes are matched to them by orthology.
Class: Metabolism > Carbohydrate metabolism

## Pyruvate oxidation, pyruvate => acetyl-CoA (module M00307, complete in this genome)
(1) Pyruvate + Thiamin diphosphate => 2-(alpha-Hydroxyethyl)thiamine diphosphate. Pyruvate + Thiamin diphosphate <=> 2-(alpha-Hydroxyethyl)thiamine diphosphate + CO2 (R00014, EC 1.2.4.1). Catalysed by pyruvate dehydrogenase E1 component subunit alpha: pdhA (CTLon_0493); pyruvate dehydrogenase E1 component subunit beta: pdhB (CTLon_0494).
(2) 2-(alpha-Hydroxyethyl)thiamine diphosphate + Enzyme N6-(lipoyl)lysine <=> [Dihydrolipoyllysine-residue acetyltransferase] S-acetyldihydrolipoyllysine + Thiamin diphosphate (R03270, EC 1.2.4.1). Catalysed by pyruvate dehydrogenase E1 component subunit alpha: pdhA; pyruvate dehydrogenase E1 component subunit beta: pdhB.
(3) [Dihydrolipoyllysine-residue acetyltransferase] S-acetyldihydrolipoyllysine <=> Acetyl-CoA + Enzyme N6-(dihydrolipoyl)lysine. Acetyl-CoA + Enzyme N6-(dihydrolipoyl)lysine <=> CoA + [Dihydrolipoyllysine-residue acetyltransferase] S-acetyldihydrolipoyllysine (R02569, EC 2.3.1.12). Catalysed by pyruvate dehydrogenase E2 component (dihydrolipoyllysine-residue acetyltransferase): pdhC (CTLon_0495).
* Alternative to steps 1-3: Pyruvate => Acetyl-CoA. Pyruvate + CoA + NAD+ <=> Acetyl-CoA + CO2 + NADH + H+ (R00209, EC 1.2.1.104). Catalysed by pyruvate dehydrogenase E1 component subunit alpha: pdhA; pyruvate dehydrogenase E1 component subunit beta: pdhB; dihydrolipoyl dehydrogenase: lpdA (CTLon_0814); pyruvate dehydrogenase E2 component (dihydrolipoyllysine-residue acetyltransferase): pdhC.
(4) Enzyme N6-(dihydrolipoyl)lysine <=> Enzyme N6-(lipoyl)lysine. Enzyme N6-(dihydrolipoyl)lysine + NAD+ <=> Enzyme N6-(lipoyl)lysine + NADH + H+ (R07618, EC 1.8.1.4). Catalysed by dihydrolipoyl dehydrogenase: lpdA.

## Further reactions
* Oxaloacetate <=> (S)-Malate. (S)-Malate + NAD+ <=> Oxaloacetate + NADH + H+ (R00342, EC 1.1.1.37). Catalysed by malate dehydrogenase: mdhC (CTLon_0628).
* Phosphoenolpyruvate => Pyruvate. ATP + Pyruvate <=> ADP + Phosphoenolpyruvate (R00200, EC 2.7.1.40). Catalysed by pyruvate kinase: pykF (CTLon_0583).
* Acetyl-CoA => Malonyl-CoA. ATP + Acetyl-CoA + HCO3- <=> ADP + Orthophosphate + Malonyl-CoA (R00742, EC 6.4.1.2). Catalysed by acetyl-CoA carboxylase, biotin carboxylase subunit: accC (CTLon_0375); acetyl-CoA carboxylase carboxyl transferase subunit alpha: accA (CTLon_0513); acetyl-CoA carboxylase carboxyl transferase subunit beta: accD (CTLon_0541); acetyl-CoA carboxylase biotin carboxyl carrier protein: accB (CTLon_0374).
* Phosphoenolpyruvate => Pyruvate. Nucleoside triphosphate + Pyruvate <=> NDP + Phosphoenolpyruvate (R02320, EC 2.7.1.40). Catalysed by pyruvate kinase: pykF.
* Oxaloacetate <=> Phosphoenolpyruvate. GTP + Oxaloacetate <=> GDP + Phosphoenolpyruvate + CO2 (R00431, EC 4.1.1.32). Catalysed by phosphoenolpyruvate carboxykinase (GTP): pckA (CTLon_0079).
* Oxaloacetate <=> Phosphoenolpyruvate. ITP + Oxaloacetate <=> IDP + Phosphoenolpyruvate + CO2 (R00726, EC 4.1.1.32). Catalysed by phosphoenolpyruvate carboxykinase (GTP): pckA.

## Modules complete in this genome
* Pyruvate oxidation, pyruvate => acetyl-CoA (M00307)
